A KEGG organism pathway
Organism: Pseudoalteromonas distincta (Prokaryotes > Bacteria > other Gammaproteobacteria > Pseudoalteromonas)
Derived from the reference map by orthology, which does not show that the pathway is active here.

## Reaction sequence 1
(1) Acetyl-[acyl-carrier protein] + Malonyl-[acyl-carrier protein] => Acetoacetyl-[acp]. Acetyl-[acyl-carrier protein] + Malonyl-[acyl-carrier protein] <=> Acetoacetyl-[acp] + CO2 + Acyl-carrier protein (R04355, EC 2.3.1.179, 2.3.1.41). Catalysed by 3-oxoacyl-[acyl-carrier-protein] synthase I: fabB (FFU37_10385); 3-oxoacyl-[acyl-carrier-protein] synthase II: fabF (FFU37_05330).
(2) Acetoacetyl-[acp] => (3R)-3-Hydroxybutanoyl-[acyl-carrier protein]. (3R)-3-Hydroxybutanoyl-[acyl-carrier protein] + NADP+ <=> Acetoacetyl-[acp] + NADPH + H+ (R04533, EC 1.1.1.100). Catalysed by 3-oxoacyl-[acyl-carrier protein] reductase: fabG (FFU37_05320), FFU37_06505.
(3) (3R)-3-Hydroxybutanoyl-[acyl-carrier protein] => But-2-enoyl-[acyl-carrier protein]. (3R)-3-Hydroxybutanoyl-[acyl-carrier protein] <=> But-2-enoyl-[acyl-carrier protein] + H2O (R04428, EC 4.2.1.59). Catalysed by 3-hydroxyacyl-[acyl-carrier protein] dehydratase / trans-2-decenoyl-[acyl-carrier protein] isomerase: fabA (FFU37_06660); 3-hydroxyacyl-[acyl-carrier-protein] dehydratase: fabZ (FFU37_03935).
(4) But-2-enoyl-[acyl-carrier protein] => Butyryl-[acp]. Butyryl-[acp] + NAD+ <=> But-2-enoyl-[acyl-carrier protein] + NADH + H+ (R04429, EC 1.3.1.9). Catalysed by enoyl-[acyl-carrier protein] reductase / trans-2-enoyl-CoA reductase (NAD+): FFU37_11210.
(5) Butyryl-[acp] + Malonyl-[acyl-carrier protein] => 3-Oxohexanoyl-[acp]. Butyryl-[acp] + Malonyl-[acyl-carrier protein] <=> 3-Oxohexanoyl-[acp] + CO2 + Acyl-carrier protein (R04952, EC 2.3.1.179, 2.3.1.41). Catalysed by 3-oxoacyl-[acyl-carrier-protein] synthase I: fabB; 3-oxoacyl-[acyl-carrier-protein] synthase II: fabF.
(6) 3-Oxohexanoyl-[acp] => (3R)-3-Hydroxyhexanoyl-[acyl-carrier protein]. (3R)-3-Hydroxyhexanoyl-[acyl-carrier protein] + NADP+ <=> 3-Oxohexanoyl-[acp] + NADPH + H+ (R04953, EC 1.1.1.100). Catalysed by 3-oxoacyl-[acyl-carrier protein] reductase: fabG, FFU37_06505.
(7) (3R)-3-Hydroxyhexanoyl-[acyl-carrier protein] => trans-Hex-2-enoyl-[acp]. (3R)-3-Hydroxyhexanoyl-[acyl-carrier protein] <=> trans-Hex-2-enoyl-[acp] + H2O (R04954, EC 4.2.1.59). Catalysed by 3-hydroxyacyl-[acyl-carrier protein] dehydratase / trans-2-decenoyl-[acyl-carrier protein] isomerase: fabA; 3-hydroxyacyl-[acyl-carrier-protein] dehydratase: fabZ.
(8) trans-Hex-2-enoyl-[acp] => Hexanoyl-[acp]. Hexanoyl-[acp] + NAD+ <=> trans-Hex-2-enoyl-[acp] + NADH + H+ (R04955, EC 1.3.1.9). Catalysed by enoyl-[acyl-carrier protein] reductase / trans-2-enoyl-CoA reductase (NAD+): FFU37_11210.
(9) Hexanoyl-[acp] + Malonyl-[acyl-carrier protein] => 3-Oxooctanoyl-[acp]. Hexanoyl-[acp] + Malonyl-[acyl-carrier protein] <=> 3-Oxooctanoyl-[acp] + CO2 + Acyl-carrier protein (R04957, EC 2.3.1.179, 2.3.1.41). Catalysed by 3-oxoacyl-[acyl-carrier-protein] synthase I: fabB; 3-oxoacyl-[acyl-carrier-protein] synthase II: fabF.
(10) 3-Oxooctanoyl-[acp] => (3R)-3-Hydroxyoctanoyl-[acyl-carrier protein]. (3R)-3-Hydroxyoctanoyl-[acyl-carrier protein] + NADP+ <=> 3-Oxooctanoyl-[acp] + NADPH + H+ (R04536, EC 1.1.1.100). Catalysed by 3-oxoacyl-[acyl-carrier protein] reductase: fabG, FFU37_06505.
(11) (3R)-3-Hydroxyoctanoyl-[acyl-carrier protein] => trans-Oct-2-enoyl-[acp]. (3R)-3-Hydroxyoctanoyl-[acyl-carrier protein] <=> trans-Oct-2-enoyl-[acp] + H2O (R04537, EC 4.2.1.59). Catalysed by 3-hydroxyacyl-[acyl-carrier protein] dehydratase / trans-2-decenoyl-[acyl-carrier protein] isomerase: fabA; 3-hydroxyacyl-[acyl-carrier-protein] dehydratase: fabZ.
(12) trans-Oct-2-enoyl-[acp] => Octanoyl-[acp]. Octanoyl-[acp] + NAD+ <=> trans-Oct-2-enoyl-[acp] + NADH + H+ (R04958, EC 1.3.1.9). Catalysed by enoyl-[acyl-carrier protein] reductase / trans-2-enoyl-CoA reductase (NAD+): FFU37_11210.
(13) Octanoyl-[acp] + Malonyl-[acyl-carrier protein] => 3-Oxodecanoyl-[acp]. Octanoyl-[acp] + Malonyl-[acyl-carrier protein] <=> 3-Oxodecanoyl-[acp] + CO2 + Acyl-carrier protein (R04960, EC 2.3.1.179, 2.3.1.41). Catalysed by 3-oxoacyl-[acyl-carrier-protein] synthase I: fabB; 3-oxoacyl-[acyl-carrier-protein] synthase II: fabF.
(14) 3-Oxodecanoyl-[acp] => (3R)-3-Hydroxydecanoyl-[acyl-carrier protein]. (3R)-3-Hydroxydecanoyl-[acyl-carrier protein] + NADP+ <=> 3-Oxodecanoyl-[acp] + NADPH (R04534, EC 1.1.1.100). Catalysed by 3-oxoacyl-[acyl-carrier protein] reductase: fabG, FFU37_06505.
(15) (3R)-3-Hydroxydecanoyl-[acyl-carrier protein] => trans-Dec-2-enoyl-[acp]. (3R)-3-Hydroxydecanoyl-[acyl-carrier protein] <=> trans-Dec-2-enoyl-[acp] + H2O (R04535, EC 4.2.1.59). Catalysed by 3-hydroxyacyl-[acyl-carrier protein] dehydratase / trans-2-decenoyl-[acyl-carrier protein] isomerase: fabA; 3-hydroxyacyl-[acyl-carrier-protein] dehydratase: fabZ.
(16) trans-Dec-2-enoyl-[acp] => Decanoyl-[acp]. Decanoyl-[acp] + NAD+ <=> trans-Dec-2-enoyl-[acp] + NADH + H+ (R04961, EC 1.3.1.9). Catalysed by enoyl-[acyl-carrier protein] reductase / trans-2-enoyl-CoA reductase (NAD+): FFU37_11210.
(17) Decanoyl-[acp] + Malonyl-[acyl-carrier protein] => 3-Oxododecanoyl-[acp]. Decanoyl-[acp] + Malonyl-[acyl-carrier protein] <=> 3-Oxododecanoyl-[acp] + CO2 + Acyl-carrier protein (R04963, EC 2.3.1.179, 2.3.1.41). Catalysed by 3-oxoacyl-[acyl-carrier-protein] synthase I: fabB; 3-oxoacyl-[acyl-carrier-protein] synthase II: fabF.
(18) 3-Oxododecanoyl-[acp] => (3R)-3-Hydroxydodecanoyl-[acyl-carrier protein]. (3R)-3-Hydroxydodecanoyl-[acyl-carrier protein] + NADP+ <=> 3-Oxododecanoyl-[acp] + NADPH + H+ (R04964, EC 1.1.1.100). Catalysed by 3-oxoacyl-[acyl-carrier protein] reductase: fabG, FFU37_06505.
(19) (3R)-3-Hydroxydodecanoyl-[acyl-carrier protein] => trans-Dodec-2-enoyl-[acp]. (3R)-3-Hydroxydodecanoyl-[acyl-carrier protein] <=> trans-Dodec-2-enoyl-[acp] + H2O (R04965, EC 4.2.1.59). Catalysed by 3-hydroxyacyl-[acyl-carrier protein] dehydratase / trans-2-decenoyl-[acyl-carrier protein] isomerase: fabA; 3-hydroxyacyl-[acyl-carrier-protein] dehydratase: fabZ.
(20) trans-Dodec-2-enoyl-[acp] => Dodecanoyl-[acyl-carrier protein]. Dodecanoyl-[acyl-carrier protein] + NAD+ <=> trans-Dodec-2-enoyl-[acp] + NADH + H+ (R04724, EC 1.3.1.9). Catalysed by enoyl-[acyl-carrier protein] reductase / trans-2-enoyl-CoA reductase (NAD+): FFU37_11210.
(21) Dodecanoyl-[acyl-carrier protein] + Malonyl-[acyl-carrier protein] => 3-Oxotetradecanoyl-[acp]. Dodecanoyl-[acyl-carrier protein] + Malonyl-[acyl-carrier protein] <=> 3-Oxotetradecanoyl-[acp] + CO2 + Acyl-carrier protein (R04726, EC 2.3.1.179, 2.3.1.41). Catalysed by 3-oxoacyl-[acyl-carrier-protein] synthase I: fabB; 3-oxoacyl-[acyl-carrier-protein] synthase II: fabF.
(22) 3-Oxotetradecanoyl-[acp] => (3R)-3-Hydroxytetradecanoyl-[acyl-carrier protein]. (3R)-3-Hydroxytetradecanoyl-[acyl-carrier protein] + NADP+ <=> 3-Oxotetradecanoyl-[acp] + NADPH + H+ (R04566, EC 1.1.1.100). Catalysed by 3-oxoacyl-[acyl-carrier protein] reductase: fabG, FFU37_06505.
(23) (3R)-3-Hydroxytetradecanoyl-[acyl-carrier protein] => trans-Tetradec-2-enoyl-[acp]. (3R)-3-Hydroxytetradecanoyl-[acyl-carrier protein] <=> trans-Tetradec-2-enoyl-[acp] + H2O (R04568, EC 4.2.1.59). Catalysed by 3-hydroxyacyl-[acyl-carrier protein] dehydratase / trans-2-decenoyl-[acyl-carrier protein] isomerase: fabA; 3-hydroxyacyl-[acyl-carrier-protein] dehydratase: fabZ.
(24) trans-Tetradec-2-enoyl-[acp] => Tetradecanoyl-[acp]. Tetradecanoyl-[acp] + NAD+ <=> trans-Tetradec-2-enoyl-[acp] + NADH + H+ (R04966, EC 1.3.1.9). Catalysed by enoyl-[acyl-carrier protein] reductase / trans-2-enoyl-CoA reductase (NAD+): FFU37_11210.
(25) Tetradecanoyl-[acp] + Malonyl-[acyl-carrier protein] => 3-Oxohexadecanoyl-[acp]. Tetradecanoyl-[acp] + Malonyl-[acyl-carrier protein] <=> 3-Oxohexadecanoyl-[acp] + CO2 + Acyl-carrier protein (R04968, EC 2.3.1.179, 2.3.1.41). Catalysed by 3-oxoacyl-[acyl-carrier-protein] synthase I: fabB; 3-oxoacyl-[acyl-carrier-protein] synthase II: fabF.
(26) 3-Oxohexadecanoyl-[acp] => (3R)-3-Hydroxypalmitoyl-[acyl-carrier protein]. (3R)-3-Hydroxypalmitoyl-[acyl-carrier protein] + NADP+ <=> 3-Oxohexadecanoyl-[acp] + NADPH + H+ (R04543, EC 1.1.1.100). Catalysed by 3-oxoacyl-[acyl-carrier protein] reductase: fabG, FFU37_06505.
(27) (3R)-3-Hydroxypalmitoyl-[acyl-carrier protein] => trans-Hexadec-2-enoyl-[acp]. (3R)-3-Hydroxypalmitoyl-[acyl-carrier protein] <=> trans-Hexadec-2-enoyl-[acp] + H2O (R04544, EC 4.2.1.59). Catalysed by 3-hydroxyacyl-[acyl-carrier protein] dehydratase / trans-2-decenoyl-[acyl-carrier protein] isomerase: fabA; 3-hydroxyacyl-[acyl-carrier-protein] dehydratase: fabZ.
(28) trans-Hexadec-2-enoyl-[acp] => Hexadecanoyl-[acp]. Hexadecanoyl-[acp] + NAD+ <=> trans-Hexadec-2-enoyl-[acp] + NADH + H+ (R04969, EC 1.3.1.9). Catalysed by enoyl-[acyl-carrier protein] reductase / trans-2-enoyl-CoA reductase (NAD+): FFU37_11210.

## Reaction sequence 2 (genes listed for only part of it)
(1) Palmitoyl-CoA => trans-Hexadec-2-enoyl-CoA. Palmitoyl-CoA + FAD <=> trans-Hexadec-2-enoyl-CoA + FADH2 (R01279, EC 1.3.99.-). Catalysed by acyl-CoA dehydrogenase: FFU37_04345, FFU37_04505, FFU37_19865.
(2) trans-Hexadec-2-enoyl-CoA <=> (S)-3-Hydroxyhexadecanoyl-CoA. (S)-3-Hydroxyhexadecanoyl-CoA <=> trans-Hexadec-2-enoyl-CoA + H2O (R04738, EC 4.2.1.17). Catalysed by 3-hydroxyacyl-CoA dehydrogenase / enoyl-CoA hydratase / 3-hydroxybutyryl-CoA epimerase: fadJ (FFU37_10315); 3-hydroxyacyl-CoA dehydrogenase / enoyl-CoA hydratase / 3-hydroxybutyryl-CoA epimerase / enoyl-CoA isomerase: fadB (FFU37_15495).
(3) (S)-3-Hydroxyhexadecanoyl-CoA <=> 3-Oxopalmitoyl-CoA. (S)-3-Hydroxyhexadecanoyl-CoA + NAD+ <=> 3-Oxopalmitoyl-CoA + NADH + H+ (R04737, EC 1.1.1.35). Catalysed by 3-hydroxyacyl-CoA dehydrogenase / enoyl-CoA hydratase / 3-hydroxybutyryl-CoA epimerase: fadJ; 3-hydroxyacyl-CoA dehydrogenase / enoyl-CoA hydratase / 3-hydroxybutyryl-CoA epimerase / enoyl-CoA isomerase: fadB.
(4) 3-Oxopalmitoyl-CoA <=> Tetradecanoyl-CoA + Acetyl-CoA. Tetradecanoyl-CoA + Acetyl-CoA <=> CoA + 3-Oxopalmitoyl-CoA (R03991, EC 2.3.1.16). Catalysed by acetyl-CoA acyltransferase: fadI (FFU37_10320), fadA (FFU37_15490).
(5) Tetradecanoyl-CoA => trans-Tetradec-2-enoyl-CoA. Tetradecanoyl-CoA + FAD <=> trans-Tetradec-2-enoyl-CoA + FADH2 (R03990, EC 1.3.99.-). Catalysed by acyl-CoA dehydrogenase: FFU37_04345, FFU37_04505, FFU37_19865.
(6) trans-Tetradec-2-enoyl-CoA <=> (S)-3-Hydroxytetradecanoyl-CoA. (S)-3-Hydroxytetradecanoyl-CoA <=> trans-Tetradec-2-enoyl-CoA + H2O (R04740, EC 4.2.1.17). Catalysed by 3-hydroxyacyl-CoA dehydrogenase / enoyl-CoA hydratase / 3-hydroxybutyryl-CoA epimerase: fadJ; 3-hydroxyacyl-CoA dehydrogenase / enoyl-CoA hydratase / 3-hydroxybutyryl-CoA epimerase / enoyl-CoA isomerase: fadB.
(7) (S)-3-Hydroxytetradecanoyl-CoA <=> 3-Oxotetradecanoyl-CoA. (S)-3-Hydroxytetradecanoyl-CoA + NAD+ <=> 3-Oxotetradecanoyl-CoA + NADH (R04739, EC 1.1.1.35). Catalysed by 3-hydroxyacyl-CoA dehydrogenase / enoyl-CoA hydratase / 3-hydroxybutyryl-CoA epimerase: fadJ; 3-hydroxyacyl-CoA dehydrogenase / enoyl-CoA hydratase / 3-hydroxybutyryl-CoA epimerase / enoyl-CoA isomerase: fadB.
(8) 3-Oxotetradecanoyl-CoA <=> Lauroyl-CoA + Acetyl-CoA. Lauroyl-CoA + Acetyl-CoA <=> CoA + 3-Oxotetradecanoyl-CoA (R03858, EC 2.3.1.16). Catalysed by acetyl-CoA acyltransferase: fadI, fadA.
(9) Lauroyl-CoA => 2-trans-Dodecenoyl-CoA. Lauroyl-CoA + FAD <=> 2-trans-Dodecenoyl-CoA + FADH2 (R03857, EC 1.3.99.-). Catalysed by acyl-CoA dehydrogenase: FFU37_04345, FFU37_04505, FFU37_19865.
(10) 2-trans-Dodecenoyl-CoA <=> (S)-3-Hydroxydodecanoyl-CoA. (S)-3-Hydroxydodecanoyl-CoA <=> 2-trans-Dodecenoyl-CoA + H2O (R04170, EC 4.2.1.17). Catalysed by 3-hydroxyacyl-CoA dehydrogenase / enoyl-CoA hydratase / 3-hydroxybutyryl-CoA epimerase: fadJ; 3-hydroxyacyl-CoA dehydrogenase / enoyl-CoA hydratase / 3-hydroxybutyryl-CoA epimerase / enoyl-CoA isomerase: fadB.
(11) (S)-3-Hydroxydodecanoyl-CoA <=> 3-Oxododecanoyl-CoA. (S)-3-Hydroxydodecanoyl-CoA + NAD+ <=> 3-Oxododecanoyl-CoA + NADH + H+ (R04741, EC 1.1.1.35). Catalysed by 3-hydroxyacyl-CoA dehydrogenase / enoyl-CoA hydratase / 3-hydroxybutyryl-CoA epimerase: fadJ; 3-hydroxyacyl-CoA dehydrogenase / enoyl-CoA hydratase / 3-hydroxybutyryl-CoA epimerase / enoyl-CoA isomerase: fadB.
(12) 3-Oxododecanoyl-CoA <=> Decanoyl-CoA + Acetyl-CoA. Decanoyl-CoA + Acetyl-CoA <=> CoA + 3-Oxododecanoyl-CoA (R04742, EC 2.3.1.16). Catalysed by acetyl-CoA acyltransferase: fadI, fadA.
(13) Decanoyl-CoA => trans-Dec-2-enoyl-CoA. Decanoyl-CoA + FAD <=> trans-Dec-2-enoyl-CoA + FADH2 (R04754, EC 1.3.99.-). Catalysed by acyl-CoA dehydrogenase: FFU37_04345, FFU37_04505, FFU37_19865.
(14) trans-Dec-2-enoyl-CoA <=> (S)-Hydroxydecanoyl-CoA. (S)-Hydroxydecanoyl-CoA <=> trans-Dec-2-enoyl-CoA + H2O (R04744, EC 4.2.1.17). Catalysed by 3-hydroxyacyl-CoA dehydrogenase / enoyl-CoA hydratase / 3-hydroxybutyryl-CoA epimerase: fadJ; 3-hydroxyacyl-CoA dehydrogenase / enoyl-CoA hydratase / 3-hydroxybutyryl-CoA epimerase / enoyl-CoA isomerase: fadB.
(15) (S)-Hydroxydecanoyl-CoA <=> 3-Oxodecanoyl-CoA. Reaction R04743. No gene is listed for this step.
(16) 3-Oxodecanoyl-CoA <=> Octanoyl-CoA + Acetyl-CoA. Octanoyl-CoA + Acetyl-CoA <=> CoA + 3-Oxodecanoyl-CoA (R03778, EC 2.3.1.16). Catalysed by acetyl-CoA acyltransferase: fadI, fadA.
(17) Octanoyl-CoA => trans-Oct-2-enoyl-CoA. Octanoyl-CoA + FAD <=> trans-Oct-2-enoyl-CoA + FADH2 (R03777, EC 1.3.99.-). Catalysed by acyl-CoA dehydrogenase: FFU37_04345, FFU37_04505, FFU37_19865.
(18) trans-Oct-2-enoyl-CoA <=> (S)-3-Hydroxyoctanoyl-CoA. (S)-3-Hydroxyoctanoyl-CoA <=> trans-Oct-2-enoyl-CoA + H2O (R04746, EC 4.2.1.17). Catalysed by 3-hydroxyacyl-CoA dehydrogenase / enoyl-CoA hydratase / 3-hydroxybutyryl-CoA epimerase: fadJ; 3-hydroxyacyl-CoA dehydrogenase / enoyl-CoA hydratase / 3-hydroxybutyryl-CoA epimerase / enoyl-CoA isomerase: fadB.
(19) (S)-3-Hydroxyoctanoyl-CoA <=> 3-Oxooctanoyl-CoA. (S)-3-Hydroxyoctanoyl-CoA + NAD+ <=> 3-Oxooctanoyl-CoA + NADH + H+ (R04745, EC 1.1.1.35). Catalysed by 3-hydroxyacyl-CoA dehydrogenase / enoyl-CoA hydratase / 3-hydroxybutyryl-CoA epimerase: fadJ; 3-hydroxyacyl-CoA dehydrogenase / enoyl-CoA hydratase / 3-hydroxybutyryl-CoA epimerase / enoyl-CoA isomerase: fadB.
(20) 3-Oxooctanoyl-CoA <=> Hexanoyl-CoA + Acetyl-CoA. Hexanoyl-CoA + Acetyl-CoA <=> CoA + 3-Oxooctanoyl-CoA (R04747, EC 2.3.1.16). Catalysed by acetyl-CoA acyltransferase: fadI, fadA.
(21) Hexanoyl-CoA => trans-Hex-2-enoyl-CoA. Hexanoyl-CoA + FAD <=> trans-Hex-2-enoyl-CoA + FADH2 (R04751, EC 1.3.99.-). Catalysed by acyl-CoA dehydrogenase: FFU37_04345, FFU37_04505, FFU37_19865.
(22) trans-Hex-2-enoyl-CoA <=> (S)-Hydroxyhexanoyl-CoA. (S)-Hydroxyhexanoyl-CoA <=> trans-Hex-2-enoyl-CoA + H2O (R04749, EC 4.2.1.17). Catalysed by 3-hydroxyacyl-CoA dehydrogenase / enoyl-CoA hydratase / 3-hydroxybutyryl-CoA epimerase: fadJ; 3-hydroxyacyl-CoA dehydrogenase / enoyl-CoA hydratase / 3-hydroxybutyryl-CoA epimerase / enoyl-CoA isomerase: fadB.
(23) (S)-Hydroxyhexanoyl-CoA <=> 3-Oxohexanoyl-CoA. (S)-Hydroxyhexanoyl-CoA + NAD+ <=> 3-Oxohexanoyl-CoA + NADH + H+ (R04748, EC 1.1.1.35). Catalysed by 3-hydroxyacyl-CoA dehydrogenase / enoyl-CoA hydratase / 3-hydroxybutyryl-CoA epimerase: fadJ; 3-hydroxyacyl-CoA dehydrogenase / enoyl-CoA hydratase / 3-hydroxybutyryl-CoA epimerase / enoyl-CoA isomerase: fadB.
(24) 3-Oxohexanoyl-CoA <=> Butanoyl-CoA + Acetyl-CoA. Acetyl-CoA + Butanoyl-CoA <=> CoA + 3-Oxohexanoyl-CoA (R01177, EC 2.3.1.16, 2.3.1.9). Catalysed by acetyl-CoA C-acetyltransferase: FFU37_06475; acetyl-CoA acyltransferase: fadI, fadA.
(25) Butanoyl-CoA <=> Crotonoyl-CoA. Butanoyl-CoA + FAD <=> FADH2 + Crotonoyl-CoA (R01175, EC 1.3.99.-). Catalysed by acyl-CoA dehydrogenase: FFU37_04345, FFU37_04505, FFU37_19865.
(26) Crotonoyl-CoA <=> (S)-3-Hydroxybutanoyl-CoA. (S)-3-Hydroxybutanoyl-CoA <=> Crotonoyl-CoA + H2O (R03026, EC 4.2.1.17). Catalysed by 3-hydroxyacyl-CoA dehydrogenase / enoyl-CoA hydratase / 3-hydroxybutyryl-CoA epimerase: fadJ; 3-hydroxyacyl-CoA dehydrogenase / enoyl-CoA hydratase / 3-hydroxybutyryl-CoA epimerase / enoyl-CoA isomerase: fadB.
(27) (S)-3-Hydroxybutanoyl-CoA <=> Acetoacetyl-CoA. (S)-3-Hydroxybutanoyl-CoA + NAD+ <=> Acetoacetyl-CoA + NADH + H+ (R01975, EC 1.1.1.35). Catalysed by 3-hydroxyacyl-CoA dehydrogenase / enoyl-CoA hydratase / 3-hydroxybutyryl-CoA epimerase: fadJ; 3-hydroxyacyl-CoA dehydrogenase / enoyl-CoA hydratase / 3-hydroxybutyryl-CoA epimerase / enoyl-CoA isomerase: fadB.
(28) Acetoacetyl-CoA <=> Acetyl-CoA. 2 Acetyl-CoA <=> CoA + Acetoacetyl-CoA (R00238, EC 2.3.1.16, 2.3.1.9). Catalysed by acetyl-CoA C-acetyltransferase: FFU37_06475; acetyl-CoA acyltransferase: fadI, fadA.

## Reaction sequence 3 (genes listed for only part of it)
(1) Acetyl-CoA => Malonyl-CoA. ATP + Acetyl-CoA + HCO3- <=> ADP + Orthophosphate + Malonyl-CoA (R00742, EC 6.4.1.2). Catalysed by acetyl-CoA carboxylase, biotin carboxylase subunit: accC (FFU37_16565); acetyl-CoA carboxylase carboxyl transferase subunit alpha: accA (FFU37_03990); acetyl-CoA carboxylase carboxyl transferase subunit beta: FFU37_03660; acetyl-CoA carboxylase biotin carboxyl carrier protein: FFU37_16560.
(2) Malonyl-CoA => Malonyl-[acyl-carrier protein]. Malonyl-CoA + Acyl-carrier protein <=> CoA + Malonyl-[acyl-carrier protein] (R01626, EC 2.3.1.39). Catalysed by [acyl-carrier-protein] S-malonyltransferase: fabD (FFU37_05315).
(3) From the substrate of step 1: Acetyl-CoA => Acetyl-[acyl-carrier protein]. Reaction R01624. No gene is listed for this step.
(4) Acetyl-[acyl-carrier protein] + Malonyl-[acyl-carrier protein] => Acetoacetyl-[acp]. Reaction R04355 (fabB, fabF), as in step 1 of reaction sequence 1.
Alternative to steps 3-4: Acetyl-CoA + Malonyl-[acyl-carrier protein] => Acetoacetyl-[acp]. Acetyl-CoA + Malonyl-[acyl-carrier protein] <=> Acetoacetyl-[acp] + CoA + CO2 (R10707, EC 2.3.1.180). Catalysed by 3-oxoacyl-[acyl-carrier-protein] synthase III: FFU37_19465; acetoacetyl-[acyl-carrier protein] synthase: FFU37_06030.

## Further reactions
Hexadecanoic acid => Palmitoyl-CoA. ATP + Hexadecanoic acid + CoA <=> AMP + Palmitoyl-CoA + Diphosphate (R01280, EC 6.2.1.3). Catalysed by long-chain-fatty-acid---CoA ligase: fadD (FFU37_17045).
Hexadecanoyl-[acp] => 3-Oxostearoyl-[acp]. Hexadecanoyl-[acp] + Malonyl-[acyl-carrier protein] <=> 3-Oxostearoyl-[acp] + Acyl-carrier protein + CO2 (R07762, EC 2.3.1.179, 2.3.1.41). Catalysed by 3-oxoacyl-[acyl-carrier-protein] synthase I: fabB; 3-oxoacyl-[acyl-carrier-protein] synthase II: fabF.
3-Oxostearoyl-[acp] => (3R)-3-Hydroxyoctadecanoyl-[acyl-carrier protein]. 3-Oxostearoyl-[acp] + NADPH + H+ <=> (3R)-3-Hydroxyoctadecanoyl-[acyl-carrier protein] + NADP+ (R07763, EC 1.1.1.100). Catalysed by 3-oxoacyl-[acyl-carrier protein] reductase: fabG, FFU37_06505.
(3R)-3-Hydroxyoctadecanoyl-[acyl-carrier protein] => (2E)-Octadecenoyl-[acp]. (3R)-3-Hydroxyoctadecanoyl-[acyl-carrier protein] <=> (2E)-Octadecenoyl-[acp] + H2O (R07764, EC 2.3.1.-, 4.2.1.-). Catalysed by 3-hydroxyacyl-[acyl-carrier-protein] dehydratase: fabZ.
Links Stearoyl-CoA and Oleoyl-CoA. Stearoyl-CoA + 2 Ferrocytochrome b5 + Oxygen + 2 H+ <=> Oleoyl-CoA + 2 Ferricytochrome b5 + 2 H2O (R02222, EC 1.14.19.1). Catalysed by stearoyl-CoA desaturase (Delta-9 desaturase): FFU37_16175.
Links Stearoyl-CoA and Oleoyl-CoA. Stearoyl-CoA + NADPH + H+ + Oxygen <=> Oleoyl-CoA + NADP+ + 2 H2O (R12048, EC 1.14.19.-). Catalysed by NADPH-dependent stearoyl-CoA 9-desaturase: FFU37_08265; stearoyl-CoA 9-desaturase NADPH oxidoreductase: FFU37_08270.

This pathway is Fatty acid metabolism - Pseudoalteromonas distincta.
KEGG pathway pdv01212
Class: Pathway map

## Modules complete in this genome
beta-Oxidation, acyl-CoA synthesis (M00086)
Fatty acid biosynthesis, initiation (M00082)
Fatty acid biosynthesis, elongation (M00083)
beta-Oxidation (M00087)
